A KEGG organism pathway
Organism: Salmonella enterica subsp. enterica serovar Typhimurium 138736 (Prokaryotes > Bacteria > Enterobacteria > Salmonella)
The steps and any description are KEGG's general ones. This genome's genes are matched to them by orthology.

Reaction sequence 1:
1) Acetyl-[acyl-carrier protein] + Malonyl-[acyl-carrier protein] => Acetoacetyl-[acp]. Acetyl-[acyl-carrier protein] + Malonyl-[acyl-carrier protein] <=> Acetoacetyl-[acp] + CO2 + Acyl-carrier protein (R04355, EC 2.3.1.179, 2.3.1.41). Catalysed by 3-oxoacyl-[acyl-carrier-protein] synthase I: CY43_12725; 3-oxoacyl-[acyl-carrier-protein] synthase II: CY43_06100.
2) Acetoacetyl-[acp] <=> (3R)-3-Hydroxybutanoyl-[acyl-carrier protein]. (3R)-3-Hydroxybutanoyl-[acyl-carrier protein] + NADP+ <=> Acetoacetyl-[acp] + NADPH + H+ (R04533, EC 1.1.1.100). Catalysed by 3-oxoacyl-[acyl-carrier protein] reductase: fabG (CY43_06090).
3) (3R)-3-Hydroxybutanoyl-[acyl-carrier protein] <=> But-2-enoyl-[acyl-carrier protein]. (3R)-3-Hydroxybutanoyl-[acyl-carrier protein] <=> But-2-enoyl-[acyl-carrier protein] + H2O (R04428, EC 4.2.1.59). Catalysed by 3-hydroxyacyl-[acyl-carrier protein] dehydratase / trans-2-decenoyl-[acyl-carrier protein] isomerase: CY43_05460; 3-hydroxyacyl-[acyl-carrier-protein] dehydratase: CY43_01140.
4) But-2-enoyl-[acyl-carrier protein] <=> Butyryl-[acp]. Butyryl-[acp] + NAD+ <=> But-2-enoyl-[acyl-carrier protein] + NADH + H+ (R04429, EC 1.3.1.9). Catalysed by enoyl-[acyl-carrier protein] reductase I: CY43_08680. Alternatively: Butyryl-[acp] + NADP+ <=> But-2-enoyl-[acyl-carrier protein] + NADPH + H+ (R04430, EC 1.3.1.10). Catalysed by enoyl-[acyl-carrier protein] reductase I: CY43_08680.
5) Butyryl-[acp] + Malonyl-[acyl-carrier protein] => 3-Oxohexanoyl-[acp]. Butyryl-[acp] + Malonyl-[acyl-carrier protein] <=> 3-Oxohexanoyl-[acp] + CO2 + Acyl-carrier protein (R04952, EC 2.3.1.179, 2.3.1.41). Catalysed by 3-oxoacyl-[acyl-carrier-protein] synthase I: CY43_12725; 3-oxoacyl-[acyl-carrier-protein] synthase II: CY43_06100.
6) 3-Oxohexanoyl-[acp] <=> (3R)-3-Hydroxyhexanoyl-[acyl-carrier protein]. (3R)-3-Hydroxyhexanoyl-[acyl-carrier protein] + NADP+ <=> 3-Oxohexanoyl-[acp] + NADPH + H+ (R04953, EC 1.1.1.100). Catalysed by 3-oxoacyl-[acyl-carrier protein] reductase: fabG.
7) (3R)-3-Hydroxyhexanoyl-[acyl-carrier protein] <=> trans-Hex-2-enoyl-[acp]. (3R)-3-Hydroxyhexanoyl-[acyl-carrier protein] <=> trans-Hex-2-enoyl-[acp] + H2O (R04954, EC 4.2.1.59). Catalysed by 3-hydroxyacyl-[acyl-carrier protein] dehydratase / trans-2-decenoyl-[acyl-carrier protein] isomerase: CY43_05460; 3-hydroxyacyl-[acyl-carrier-protein] dehydratase: CY43_01140.
8) trans-Hex-2-enoyl-[acp] <=> Hexanoyl-[acp]. Hexanoyl-[acp] + NAD+ <=> trans-Hex-2-enoyl-[acp] + NADH + H+ (R04955, EC 1.3.1.9). Catalysed by enoyl-[acyl-carrier protein] reductase I: CY43_08680. Alternatively: Hexanoyl-[acp] + NADP+ <=> trans-Hex-2-enoyl-[acp] + NADPH + H+ (R04956, EC 1.3.1.10). Catalysed by enoyl-[acyl-carrier protein] reductase I: CY43_08680.
9) Hexanoyl-[acp] + Malonyl-[acyl-carrier protein] => 3-Oxooctanoyl-[acp]. Hexanoyl-[acp] + Malonyl-[acyl-carrier protein] <=> 3-Oxooctanoyl-[acp] + CO2 + Acyl-carrier protein (R04957, EC 2.3.1.179, 2.3.1.41). Catalysed by 3-oxoacyl-[acyl-carrier-protein] synthase I: CY43_12725; 3-oxoacyl-[acyl-carrier-protein] synthase II: CY43_06100.
10) 3-Oxooctanoyl-[acp] <=> (3R)-3-Hydroxyoctanoyl-[acyl-carrier protein]. (3R)-3-Hydroxyoctanoyl-[acyl-carrier protein] + NADP+ <=> 3-Oxooctanoyl-[acp] + NADPH + H+ (R04536, EC 1.1.1.100). Catalysed by 3-oxoacyl-[acyl-carrier protein] reductase: fabG.
11) (3R)-3-Hydroxyoctanoyl-[acyl-carrier protein] <=> trans-Oct-2-enoyl-[acp]. (3R)-3-Hydroxyoctanoyl-[acyl-carrier protein] <=> trans-Oct-2-enoyl-[acp] + H2O (R04537, EC 4.2.1.59). Catalysed by 3-hydroxyacyl-[acyl-carrier protein] dehydratase / trans-2-decenoyl-[acyl-carrier protein] isomerase: CY43_05460; 3-hydroxyacyl-[acyl-carrier-protein] dehydratase: CY43_01140.
12) trans-Oct-2-enoyl-[acp] <=> Octanoyl-[acp]. Octanoyl-[acp] + NAD+ <=> trans-Oct-2-enoyl-[acp] + NADH + H+ (R04958, EC 1.3.1.9). Catalysed by enoyl-[acyl-carrier protein] reductase I: CY43_08680. Alternatively: Octanoyl-[acp] + NADP+ <=> trans-Oct-2-enoyl-[acp] + NADPH + H+ (R04959, EC 1.3.1.10). Catalysed by enoyl-[acyl-carrier protein] reductase I: CY43_08680.
13) Octanoyl-[acp] + Malonyl-[acyl-carrier protein] => 3-Oxodecanoyl-[acp]. Octanoyl-[acp] + Malonyl-[acyl-carrier protein] <=> 3-Oxodecanoyl-[acp] + CO2 + Acyl-carrier protein (R04960, EC 2.3.1.179, 2.3.1.41). Catalysed by 3-oxoacyl-[acyl-carrier-protein] synthase I: CY43_12725; 3-oxoacyl-[acyl-carrier-protein] synthase II: CY43_06100.
14) 3-Oxodecanoyl-[acp] <=> (3R)-3-Hydroxydecanoyl-[acyl-carrier protein]. (3R)-3-Hydroxydecanoyl-[acyl-carrier protein] + NADP+ <=> 3-Oxodecanoyl-[acp] + NADPH (R04534, EC 1.1.1.100). Catalysed by 3-oxoacyl-[acyl-carrier protein] reductase: fabG.
15) (3R)-3-Hydroxydecanoyl-[acyl-carrier protein] <=> trans-Dec-2-enoyl-[acp]. (3R)-3-Hydroxydecanoyl-[acyl-carrier protein] <=> trans-Dec-2-enoyl-[acp] + H2O (R04535, EC 4.2.1.59). Catalysed by 3-hydroxyacyl-[acyl-carrier protein] dehydratase / trans-2-decenoyl-[acyl-carrier protein] isomerase: CY43_05460; 3-hydroxyacyl-[acyl-carrier-protein] dehydratase: CY43_01140.
16) trans-Dec-2-enoyl-[acp] <=> Decanoyl-[acp]. Decanoyl-[acp] + NAD+ <=> trans-Dec-2-enoyl-[acp] + NADH + H+ (R04961, EC 1.3.1.9). Catalysed by enoyl-[acyl-carrier protein] reductase I: CY43_08680. Alternatively: Decanoyl-[acp] + NADP+ <=> trans-Dec-2-enoyl-[acp] + NADPH + H+ (R04962, EC 1.3.1.10). Catalysed by enoyl-[acyl-carrier protein] reductase I: CY43_08680.
17) Decanoyl-[acp] + Malonyl-[acyl-carrier protein] => 3-Oxododecanoyl-[acp]. Decanoyl-[acp] + Malonyl-[acyl-carrier protein] <=> 3-Oxododecanoyl-[acp] + CO2 + Acyl-carrier protein (R04963, EC 2.3.1.179, 2.3.1.41). Catalysed by 3-oxoacyl-[acyl-carrier-protein] synthase I: CY43_12725; 3-oxoacyl-[acyl-carrier-protein] synthase II: CY43_06100.
18) 3-Oxododecanoyl-[acp] <=> (3R)-3-Hydroxydodecanoyl-[acyl-carrier protein]. (3R)-3-Hydroxydodecanoyl-[acyl-carrier protein] + NADP+ <=> 3-Oxododecanoyl-[acp] + NADPH + H+ (R04964, EC 1.1.1.100). Catalysed by 3-oxoacyl-[acyl-carrier protein] reductase: fabG.
19) (3R)-3-Hydroxydodecanoyl-[acyl-carrier protein] <=> trans-Dodec-2-enoyl-[acp]. (3R)-3-Hydroxydodecanoyl-[acyl-carrier protein] <=> trans-Dodec-2-enoyl-[acp] + H2O (R04965, EC 4.2.1.59). Catalysed by 3-hydroxyacyl-[acyl-carrier protein] dehydratase / trans-2-decenoyl-[acyl-carrier protein] isomerase: CY43_05460; 3-hydroxyacyl-[acyl-carrier-protein] dehydratase: CY43_01140.
20) trans-Dodec-2-enoyl-[acp] <=> Dodecanoyl-[acyl-carrier protein]. Dodecanoyl-[acyl-carrier protein] + NAD+ <=> trans-Dodec-2-enoyl-[acp] + NADH + H+ (R04724, EC 1.3.1.9). Catalysed by enoyl-[acyl-carrier protein] reductase I: CY43_08680. Alternatively: Dodecanoyl-[acyl-carrier protein] + NADP+ <=> trans-Dodec-2-enoyl-[acp] + NADPH + H+ (R04725, EC 1.3.1.10). Catalysed by enoyl-[acyl-carrier protein] reductase I: CY43_08680.
21) Dodecanoyl-[acyl-carrier protein] + Malonyl-[acyl-carrier protein] => 3-Oxotetradecanoyl-[acp]. Dodecanoyl-[acyl-carrier protein] + Malonyl-[acyl-carrier protein] <=> 3-Oxotetradecanoyl-[acp] + CO2 + Acyl-carrier protein (R04726, EC 2.3.1.179, 2.3.1.41). Catalysed by 3-oxoacyl-[acyl-carrier-protein] synthase I: CY43_12725; 3-oxoacyl-[acyl-carrier-protein] synthase II: CY43_06100.
22) 3-Oxotetradecanoyl-[acp] <=> (3R)-3-Hydroxytetradecanoyl-[acyl-carrier protein]. (3R)-3-Hydroxytetradecanoyl-[acyl-carrier protein] + NADP+ <=> 3-Oxotetradecanoyl-[acp] + NADPH + H+ (R04566, EC 1.1.1.100). Catalysed by 3-oxoacyl-[acyl-carrier protein] reductase: fabG.
23) (3R)-3-Hydroxytetradecanoyl-[acyl-carrier protein] <=> trans-Tetradec-2-enoyl-[acp]. (3R)-3-Hydroxytetradecanoyl-[acyl-carrier protein] <=> trans-Tetradec-2-enoyl-[acp] + H2O (R04568, EC 4.2.1.59). Catalysed by 3-hydroxyacyl-[acyl-carrier protein] dehydratase / trans-2-decenoyl-[acyl-carrier protein] isomerase: CY43_05460; 3-hydroxyacyl-[acyl-carrier-protein] dehydratase: CY43_01140.
24) trans-Tetradec-2-enoyl-[acp] <=> Tetradecanoyl-[acp]. Tetradecanoyl-[acp] + NAD+ <=> trans-Tetradec-2-enoyl-[acp] + NADH + H+ (R04966, EC 1.3.1.9). Catalysed by enoyl-[acyl-carrier protein] reductase I: CY43_08680. Alternatively: Tetradecanoyl-[acp] + NADP+ <=> trans-Tetradec-2-enoyl-[acp] + NADPH + H+ (R04967, EC 1.3.1.10). Catalysed by enoyl-[acyl-carrier protein] reductase I: CY43_08680.
25) Tetradecanoyl-[acp] + Malonyl-[acyl-carrier protein] => 3-Oxohexadecanoyl-[acp]. Tetradecanoyl-[acp] + Malonyl-[acyl-carrier protein] <=> 3-Oxohexadecanoyl-[acp] + CO2 + Acyl-carrier protein (R04968, EC 2.3.1.179, 2.3.1.41). Catalysed by 3-oxoacyl-[acyl-carrier-protein] synthase I: CY43_12725; 3-oxoacyl-[acyl-carrier-protein] synthase II: CY43_06100.
26) 3-Oxohexadecanoyl-[acp] <=> (3R)-3-Hydroxypalmitoyl-[acyl-carrier protein]. (3R)-3-Hydroxypalmitoyl-[acyl-carrier protein] + NADP+ <=> 3-Oxohexadecanoyl-[acp] + NADPH + H+ (R04543, EC 1.1.1.100). Catalysed by 3-oxoacyl-[acyl-carrier protein] reductase: fabG.
27) (3R)-3-Hydroxypalmitoyl-[acyl-carrier protein] <=> trans-Hexadec-2-enoyl-[acp]. (3R)-3-Hydroxypalmitoyl-[acyl-carrier protein] <=> trans-Hexadec-2-enoyl-[acp] + H2O (R04544, EC 4.2.1.59). Catalysed by 3-hydroxyacyl-[acyl-carrier protein] dehydratase / trans-2-decenoyl-[acyl-carrier protein] isomerase: CY43_05460; 3-hydroxyacyl-[acyl-carrier-protein] dehydratase: CY43_01140.
28) trans-Hexadec-2-enoyl-[acp] <=> Hexadecanoyl-[acp]. Hexadecanoyl-[acp] + NAD+ <=> trans-Hexadec-2-enoyl-[acp] + NADH + H+ (R04969, EC 1.3.1.9). Catalysed by enoyl-[acyl-carrier protein] reductase I: CY43_08680. Alternatively: Hexadecanoyl-[acp] + NADP+ <=> trans-Hexadec-2-enoyl-[acp] + NADPH + H+ (R04970, EC 1.3.1.10). Catalysed by enoyl-[acyl-carrier protein] reductase I: CY43_08680.

Reaction sequence 2 (genes listed for only part of it):
1) Acetyl-CoA <=> Malonyl-CoA. ATP + Acetyl-CoA + HCO3- <=> ADP + Orthophosphate + Malonyl-CoA (R00742, EC 6.4.1.2). Catalysed by acetyl-CoA carboxylase, biotin carboxylase subunit: CY43_17600; acetyl-CoA carboxylase carboxyl transferase subunit alpha: CY43_01165; acetyl-CoA carboxylase carboxyl transferase subunit beta: CY43_12665; acetyl-CoA carboxylase biotin carboxyl carrier protein: CY43_17595.
2) Malonyl-CoA => Malonyl-[acyl-carrier protein]. Malonyl-CoA + Acyl-carrier protein <=> CoA + Malonyl-[acyl-carrier protein] (R01626, EC 2.3.1.39). Catalysed by [acyl-carrier-protein] S-malonyltransferase: CY43_06085.
3) From the substrate of step 1: Acetyl-CoA => Acetyl-[acyl-carrier protein]. Reaction R01624. No gene is listed for this step.
4) Acetyl-[acyl-carrier protein] + Malonyl-[acyl-carrier protein] => Acetoacetyl-[acp]. Reaction R04355 (CY43_12725, CY43_06100), as in step 1 of reaction sequence 1.
* Alternative to steps 3-4: Acetyl-CoA + Malonyl-[acyl-carrier protein] => Acetoacetyl-[acp]. Acetyl-CoA + Malonyl-[acyl-carrier protein] <=> Acetoacetyl-[acp] + CoA + CO2 (R10707, EC 2.3.1.180). Catalysed by 3-oxoacyl-[acyl-carrier-protein] synthase III: CY43_06080.

Further reactions:
* Hexadecanoic acid => Palmitoyl-CoA. ATP + Hexadecanoic acid + CoA <=> AMP + Palmitoyl-CoA + Diphosphate (R01280, EC 6.2.1.3). Catalysed by long-chain-fatty-acid---CoA ligase: CY43_09285.
* Acyl-[acyl-carrier protein] + Malonyl-[acyl-carrier protein] => 3-Oxoacyl-[acyl-carrier protein]. Acyl-[acyl-carrier protein] + Malonyl-[acyl-carrier protein] <=> 3-Oxoacyl-[acyl-carrier protein] + CO2 + Acyl-carrier protein (R02768, EC 2.3.1.179, 2.3.1.41). Catalysed by 3-oxoacyl-[acyl-carrier-protein] synthase I: CY43_12725; 3-oxoacyl-[acyl-carrier-protein] synthase II: CY43_06100.
* 3-Oxoacyl-[acyl-carrier protein] <=> (3R)-3-Hydroxyacyl-[acyl-carrier protein]. (3R)-3-Hydroxyacyl-[acyl-carrier protein] + NADP+ <=> 3-Oxoacyl-[acyl-carrier protein] + NADPH + H+ (R02767, EC 1.1.1.100). Catalysed by 3-oxoacyl-[acyl-carrier protein] reductase: fabG.
* (3R)-3-Hydroxyacyl-[acyl-carrier protein] <=> trans-2,3-Dehydroacyl-[acyl-carrier protein]. (3R)-3-Hydroxyacyl-[acyl-carrier protein] <=> trans-2,3-Dehydroacyl-[acyl-carrier protein] + H2O (R10208, EC 4.2.1.59). Catalysed by 3-hydroxyacyl-[acyl-carrier protein] dehydratase / trans-2-decenoyl-[acyl-carrier protein] isomerase: CY43_05460; 3-hydroxyacyl-[acyl-carrier-protein] dehydratase: CY43_01140.
* trans-2,3-Dehydroacyl-[acyl-carrier protein] <=> Acyl-[acyl-carrier protein]. Acyl-[acyl-carrier protein] + NAD+ <=> trans-2,3-Dehydroacyl-[acyl-carrier protein] + NADH + H+ (R01403, EC 1.3.1.9). Catalysed by enoyl-[acyl-carrier protein] reductase I: CY43_08680.
* trans-2,3-Dehydroacyl-[acyl-carrier protein] <=> Acyl-[acyl-carrier protein]. Acyl-[acyl-carrier protein] + NADP+ <=> trans-2,3-Dehydroacyl-[acyl-carrier protein] + NADPH + H+ (R01404, EC 1.3.1.10). Catalysed by enoyl-[acyl-carrier protein] reductase I: CY43_08680.
* Hexadecanoyl-[acp] + Malonyl-[acyl-carrier protein] => 3-Oxostearoyl-[acp]. Hexadecanoyl-[acp] + Malonyl-[acyl-carrier protein] <=> 3-Oxostearoyl-[acp] + Acyl-carrier protein + CO2 (R07762, EC 2.3.1.179, 2.3.1.41). Catalysed by 3-oxoacyl-[acyl-carrier-protein] synthase I: CY43_12725; 3-oxoacyl-[acyl-carrier-protein] synthase II: CY43_06100.
* 3-Oxostearoyl-[acp] <=> (3R)-3-Hydroxyoctadecanoyl-[acyl-carrier protein]. 3-Oxostearoyl-[acp] + NADPH + H+ <=> (3R)-3-Hydroxyoctadecanoyl-[acyl-carrier protein] + NADP+ (R07763, EC 1.1.1.100). Catalysed by 3-oxoacyl-[acyl-carrier protein] reductase: fabG.
* (3R)-3-Hydroxyoctadecanoyl-[acyl-carrier protein] <=> (2E)-Octadecenoyl-[acp]. (3R)-3-Hydroxyoctadecanoyl-[acyl-carrier protein] <=> (2E)-Octadecenoyl-[acp] + H2O (R07764, EC 2.3.1.-, 4.2.1.-). Catalysed by 3-hydroxyacyl-[acyl-carrier-protein] dehydratase: CY43_01140.
* (2E)-Octadecenoyl-[acp] <=> Octadecanoyl-[acyl-carrier protein]. (2E)-Octadecenoyl-[acp] + NADH + H+ <=> Octadecanoyl-[acyl-carrier protein] + NAD+ (R07765, EC 1.3.1.9). Catalysed by enoyl-[acyl-carrier protein] reductase I: CY43_08680.
* trans-Dec-2-enoyl-[acp] <=> cis-Dec-3-enoyl-[acp] (R07639, EC 5.3.3.14). Catalysed by 3-hydroxyacyl-[acyl-carrier protein] dehydratase / trans-2-decenoyl-[acyl-carrier protein] isomerase: CY43_05460.
* Long-chain fatty acid => Long-chain acyl-CoA. ATP + Long-chain fatty acid + CoA <=> AMP + Diphosphate + Long-chain acyl-CoA (R00390, EC 6.2.1.3). Catalysed by long-chain-fatty-acid---CoA ligase: CY43_09285.

Other genes on the map:
* CY43_06095: acyl carrier protein [K02078]
* iacP (CY43_15045): acyl carrier protein IacP [K02078]

This pathway is Fatty acid biosynthesis - Salmonella enterica subsp. enterica serovar Typhimurium 138736.
KEGG pathway seni00061
Class: Metabolism > Lipid metabolism

Modules complete in this genome:
* beta-Oxidation, acyl-CoA synthesis (M00086)
* Fatty acid biosynthesis, initiation (M00082)
* Fatty acid biosynthesis, elongation (M00083)
